One subsystem of AGORA2 Escherichia coli KTE72, a genome-scale metabolic model of Escherichia coli KTE72, version 2.01: 5 reactions and 2 genes.

reaction | equation | compartment | EC | gene rule | PMID
GD1b synthase | CMP-N-acetyl-beta-neuraminate(2-) + ganglioside GM1 ⇌ CMP + GD1b + H+ | cytosol | - | A1UG_RS18925 | -
GD2 synthase | N-Acetyl-D-galactosaminyl-1,4-beta-N-acetylneuraminyl-2,3-alpha-D- galactosyl-1,4-beta-D-glucosylceramide + CMP-N-acetyl-beta-neuraminate(2-) ⇌ CMP + GD2 + H+ | cytosol | - | A1UG_RS18925 | -
GQ1 synthase | CMP-N-acetyl-beta-neuraminate(2-) + GT1a ⇌ CMP + GQ1 + H+ | cytosol | - | A1UG_RS18925 | -
GT1b synthase | CMP-N-acetyl-beta-neuraminate(2-) + N-acetylneuraminosyl-D-galactosyl-N-acetyl-D-galactosaminyl-(N-acetylneuraminosyl)-D-galactosyl-D-glucosylceramide dianion ⇌ CMP + GT1b + H+ | cytosol | - | A1UG_RS18925 | -
Sialidase, Cytosol (Neu2) | GT1b + H2O → N-acetylneuraminate + GD1b | cytosol | - | WP_000871488.1 | -

Genes: A1UG_RS18925, WP_000871488.1

Subsystem: O-glycan degradation